A KEGG organism pathway
Organism: Rickettsia amblyommatis GAT-30V (Prokaryotes > Bacteria > Alphaproteobacteria > Rickettsia)
Genes are placed on KEGG's reference pathway by orthology. The organism may not use every step.

## Reactions
* L-Alanine <=> D-Alanine (R00401, EC 5.1.1.1). Catalysed by alanine racemase: alr (MCE_01235).
* D-Alanine => D-Alanyl-D-alanine. ATP + 2 D-Alanine <=> ADP + Orthophosphate + D-Alanyl-D-alanine (R01150, EC 6.3.2.4). Catalysed by D-alanine-D-alanine ligase: ddl (MCE_02370).
* D-Glutamate => UDP-N-acetylmuramoyl-L-alanyl-D-glutamate. ATP + UDP-N-acetylmuramoyl-L-alanine + D-Glutamate <=> ADP + Orthophosphate + UDP-N-acetylmuramoyl-L-alanyl-D-glutamate (R02783, EC 6.3.2.9). Catalysed by UDP-N-acetylmuramoylalanine--D-glutamate ligase: murD (MCE_03705).
* LL-2,6-Diaminoheptanedioate <=> meso-2,6-Diaminoheptanedioate (R02735, EC 5.1.1.7). Catalysed by diaminopimelate epimerase: dapF (MCE_03780).

This pathway is D-Amino acid metabolism - Rickettsia amblyommatis GAT-30V.
KEGG pathway ram00470
Class: Metabolism > Metabolism of other amino acids
